Bacterial secretion system - Corynebacterium sp. ATCC 6931
KEGG pathway coa03070
Organism: Corynebacterium sp. ATCC 6931 (Prokaryotes > Bacteria > Actinomycetota > Corynebacterium)
Projected from a reference pathway through KEGG orthologs, so not all of it need apply to this organism.
Class: Environmental Information Processing > Membrane transport

## Genes
* secA2 (DR71_110): accessory Sec system translocase SecA2 [K03070; EC 7.4.2.8]
* secA (DR71_1604): preprotein translocase, SecA subunit [K03070; EC 7.4.2.8]
* secD (DR71_2142): preprotein translocase subunit SecD [K03072]
* secE (DR71_1406): preprotein translocase subunit SecE [K03073]
* secF (DR71_2143): preprotein translocase subunit SecF [K03074]
* secG (DR71_2195): preprotein translocase subunit SecG [K03075]
* secY (DR71_1459): preprotein translocase subunit SecY [K03076]
* ffh (DR71_1982): signal recognition particle protein [K03106; EC 3.6.5.4]
* ftsY (DR71_1979): fused signal recognition particle receptor [K03110]
* tatA (DR71_67): sec-independent protein translocase protein TatA [K03116]
* tatB (DR71_1826): sec-independent protein translocase protein TatB [K03117]
* tatC (DR71_68): sec-independent protein translocase protein TatC [K03118]
* yajC (DR71_2141): preprotein translocase subunit YajC [K03210]
* yidC (DR71_1006): YidC/Oxa1 family membrane protein insertase [K03217]
* yidC (DR71_1063): YidC/Oxa1 family membrane protein insertase [K03217]
